Vitamin A metabolism in Enterococcus faecalis ATCC 4200
Subsystem of AGORA2 Enterococcus faecalis ATCC 4200, a genome-scale metabolic model of Enterococcus faecalis ATCC 4200, version 2.01. It holds 5 reactions and 10 genes.

1. Beta-Carotene Dioxygenase (BCDO), EC 1.13.11.63, 1.14.99.36
   beta-carotene + O2 → 2 All-trans-Retinal  (cytosol)
   Genes: WP_002404148.1

2. Retinol Dehydrogenase (All-Trans) (RDH1), EC 1.1.1.1, 1.1.1.105
   NAD+ + All-trans-Retinol ⇌ H+ + NADH + All-trans-Retinal  (cytosol)
   Genes: WP_002363984.1 or EFDG_RS11295 or WP_002363992.1 or EFDG_RS18140 or WP_002359028.1

3. Retinol Isomerase (11-Cis) (RETI1), EC 5.2.1.7
   All-trans-Retinol ⇌ 11-cis-retinol  (cytosol)
   Genes: WP_002362045.1 or WP_002362847.1

4. Long-Chain-Alcohol O-Fatty-Acyltransferase (HMR_6671), EC 2.3.1.75, 2.3.1.76, 2.3.1.135
   Palmitoyl-CoA (n-C16:0CoA) + 11-cis-retinol ⇌ 11-Cis-Retinyl-Palmitate + CoA  (cytosol)
   Genes: EFDG_RS11540 or WP_002355836.1

5. Acyl-CoA:retinol O-acyltransferase (RTNLAT)
   Acyl coenzyme A + All-trans-Retinol ⇌ Retinyl Ester + CoA + H+  (cytosol)
   Genes: EFDG_RS11540 or WP_002355836.1

Genes: WP_002404148.1, EFDG_RS11540, WP_002355836.1, WP_002363984.1, EFDG_RS11295, WP_002363992.1, EFDG_RS18140, WP_002359028.1, WP_002362045.1, WP_002362847.1